A KEGG organism pathway
Organism: Pseudomonas sp. KUIN-1 (Prokaryotes > Bacteria > other Gammaproteobacteria > Pseudomonas)
The steps and any description are KEGG's general ones. This genome's genes are matched to them by orthology.

## Reactions
* D-Glucose 1-phosphate => dTDP-glucose. dTTP + D-Glucose 1-phosphate <=> Diphosphate + dTDP-glucose (R02328, EC 2.7.7.24). Catalysed by glucose-1-phosphate thymidylyltransferase: rfbA (KUIN1_09770).
* dTDP-glucose => dTDP-4-oxo-6-deoxy-D-glucose. dTDP-glucose <=> dTDP-4-oxo-6-deoxy-D-glucose + H2O (R06513, EC 4.2.1.46). Catalysed by dTDP-glucose 4,6-dehydratase: KUIN1_49810, rfbB-1 (KUIN1_09800).

This pathway is Acarbose and validamycin biosynthesis - Pseudomonas sp. KUIN-1.
KEGG pathway psku00525
Class: Metabolism > Biosynthesis of other secondary metabolites
